EMBL GEMs Lactobacillus farciminis KCTC 3681 DSM 20184: Butanoate metabolism
Organism: Lactobacillus farciminis KCTC 3681 DSM 20184
3 reactions and 1 gene.
The model file names no subsystems; reactions are grouped by the subsystem or pathway that their identifiers have in BiGG, VMH, KEGG or MetaCyc, so a group may be only a fragment of its pathway.

reaction | equation | compartment | EC | gene rule | PMID
Butyrate kinase | ATP + Butyrate (n-C4:0) => ADP + Butanoyl phosphate | cytosol | 2.7.2.7 | - | -
Phosphate butyryltransferase | Butanoyl-CoA + Phosphate <=> CoA + Butanoyl phosphate | cytosol | 2.3.1.19 | pta [WP_010020447_1] | -
HCO3 equilibration reaction | CO2 + H2O <=> H+ + Bicarbonate | cytosol | 4.2.1.1 | none (spontaneous) | -